Organism: Saccharomyces cerevisiae
Category: Metabolite Pathway / Metabolic

## Summary
The biosynthesis of cardiolipin (CL) begins in the endoplasmic reticulum. Glycerone phosphate interacts with an NADPH resulting in the release of NADP and glycerol 3-phosphate. Glycerol 3-phosphate reacts with glycerol-3-phosphate O-acyltransferase resulting in the release of 1-acyl-sn-glycerol 3-phosphate (lysophosphatidic acid or LysoPA). The resulting compound reacts with an acyl-CoA via lysophosphatidate acyltransferase, resulting in the release of a phosphatidic acid (PA or 1,2-diacyl-sn-glycerol 3-phosphate). Phosphatidic acid is transported to the mitochondrial outer membrane. Once in, it gets transported into the mitochondrial inner membrane. The phosphatidic acid reacts with cytidine triphosphate through a phosphatidate cytidyltransferase resulting in the release of a CDP-diacylglycerol (CDP-DG). The resulting compound reacts with a glycerol 3-phosphate through a CDP-diacylglycerol-glycerol-3-phosphate 3-phosphatidyltransferase resulting in the release of cytidine monophosphate and phosphatidylglycerophosphate (PGP). PGP reacts with phosphatidylglycerophosphatase GEP4 resulting in the release of phosphatidylglycerol (PG). PG reacts with a CDP-DG through a cardiolipin synthase resulting in the release of CL and cytidine monophosphate. Cardiolipin remodelling begins with the removal of an acyl chain to form 1-monolysocardiolipin (1-MLCL) via the lipase Cld1p. This is followed by the enzyme Taz1p transferring an acyl chain from a phospholipid (e.g. phosphatidylcholine) to reform cardiolipin.

## Reactions
1. Hydrogen Ion + Glycerone phosphate + NADPH => NADP + Glycerol 3-phosphate
2. (2E)-Hexadecenoyl-CoA + Glycerol 3-phosphate => Coenzyme A + 1-palmitoylglycerol 3-phosphate; enzyme: Glycerol-3-phosphate O-acyltransferase (GPT2, SCT1)
3. Palmityl-CoA + 1-palmitoylglycerol 3-phosphate => Coenzyme A + PA(10:0/14:1(11Z)); enzyme: oleoyl-CoA: lysophosphatidate acyltransferase (LOA1, ALE1, TGL4, SLC1, TGL5)
4. Transport: PA(10:0/14:1(11Z)) [Endoplasmic Reticulum] => PA(10:0/14:1(11Z)) [Mitochondrial Outer Membrane]; transporter: ERMES COMPLEX (MMM1, MDM12, MDM10, MDM34)
5. Transport: PA(10:0/14:1(11Z)) [Mitochondrial Outer Membrane] => PA(10:0/14:1(11Z)) [Inner Membrane]; transporter: Ups1/Mdm35p heterodimer (UPS1, MDM35)
6. Cytidine triphosphate + Hydrogen Ion + PA(10:0/14:1(11Z)) => CDP-DG(10:0/14:1(11Z)) + Pyrophosphate; enzyme: Phosphatidate cytidylyltransferase (CDS1, TAM41); EC 2.7.7.41
7. CDP-DG(10:0/14:1(11Z)) + Glycerol 3-phosphate => Cytidine monophosphate + PGP(16:0/16:0) + Hydrogen Ion; enzyme: CDP-diacylglycerol--glycerol-3-phosphate 3-phosphatidyltransferase (PGS1); EC 2.7.8.5
8. Water + PGP(16:0/16:0) => PG(16:0/16:0) + Phosphate; enzyme: Phosphatidylglycerophosphatase GEP4, mitochondrial (GEP4); EC 3.1.3.27
9. PG(16:0/16:0) + CDP-DG(18:1(9Z)/24:1(11Z)) => Cytidine monophosphate + Hydrogen Ion + CL(10:0/14:1(11Z)/18:1(9Z)/24:1(11Z)); enzyme: Cardiolipin synthase (CMP-forming) (CRD1); EC 2.7.8.41
10. CL(10:0/14:1(11Z)/18:1(9Z)/24:1(11Z)) => CL(10:0/14:1(11Z)/18:1(9Z)/24:1(11Z)) (the change is not specified)
11. CL(10:0/14:1(11Z)/18:1(9Z)/24:1(11Z)) => 1-MLCL(0:0/16:0/16:0/16:0); enzyme: lipase Cldp1 (CENPK1137D_3078)
12. 1-MLCL(0:0/16:0/16:0/16:0) => 2-MLCL(16:0/16:0/16:0/0:0)
13. 2-MLCL(16:0/16:0/16:0/0:0) => 2-MLCL(16:0/16:0/16:0/0:0) (the change is not specified)
14. 2-MLCL(16:0/16:0/16:0/0:0) => CL(10:0/14:1(11Z)/18:1(9Z)/24:1(11Z)); enzyme: transacylase Taz1p (CENPK1137D_1833)

## Proteins
Glycerol-3-phosphate O-acyltransferase 2 (GPT2, P36148); Glycerol-3-phosphate O-acyltransferase 1 (SCT1, P32784); acyl-CoA:lyso-phospholipid acyltransferase (ALE1, Q08548); Probable 1-acyl-sn-glycerol-3-phosphate acyltransferase (SLC1, P33333); Lipase 4 (TGL4, P36165); Lysophosphatidic acid:oleoyl-CoA acyltransferase 1 (LOA1, Q06508); Lipase 5 (TGL5, Q12043); CDP-diacylglycerol--glycerol-3-phosphate 3-phosphatidyltransferase (PGS1, P25578); Phosphatidate cytidylyltransferase, mitochondrial (TAM41, P53230); Phosphatidylglycerophosphatase GEP4, mitochondrial (GEP4, P38812); Protein UPS1, mitochondrial (UPS1, Q05776); Mitochondrial distribution and morphology protein 34 (MDM34, P53083); Phosphatidate cytidylyltransferase (CDS1, P38221); Mitochondrial distribution and morphology protein 35 (MDM35, O60200); Maintenance of mitochondrial morphology protein 1 (MMM1, P41800); Mitochondrial distribution and morphology protein 10 (MDM10, P18409); Mitochondrial distribution and morphology protein 12 (MDM12, Q92328); Cardiolipin synthase (CMP-forming) (CRD1, Q07560); lipase Cldp1 (CENPK1137D_3078, N1P9W4); transacylase Taz1p (CENPK1137D_1833, N1NWI7)

## Metabolites
(2E)-Hexadecenoyl-CoA; 1-MLCL(0:0/16:0/16:0/16:0); 1-palmitoylglycerol 3-phosphate; 2-MLCL(16:0/16:0/16:0/0:0); CDP-DG(10:0/14:1(11Z)); CDP-DG(18:1(9Z)/24:1(11Z)); CL(10:0/14:1(11Z)/18:1(9Z)/24:1(11Z)); Coenzyme A; Cytidine monophosphate; Cytidine triphosphate; Glycerol 3-phosphate; Glycerone phosphate; Hydrogen Ion; NADP; NADPH; PA(10:0/14:1(11Z)); PG(16:0/16:0); PGP(16:0/16:0); Palmityl-CoA; Phosphate; Pyrophosphate; Water

## References
PMID 8196651, PMID 7961476, PMID 15210723, PMID 7476212, PMID 8789261, PMID 9169874, PMID 11544256, PMID 8196765, PMID 24374639, PMID 7608137, PMID 1332308, PMID 8972579, PMID 8203164

Pathway: Cardiolipin Biosynthesis CL(10:0/14:1(11Z)/18:1(9Z)/24:1(11Z)) (SMP0003620, PW004418)